One subsystem of EMBL GEMs Butyricimonas synergistica DSM 23225, a genome-scale metabolic model of Butyricimonas synergistica DSM 23225: 83 reactions and 37 genes.
The model file names no subsystems; reactions are grouped by the subsystem or pathway that their identifiers have in BiGG, VMH, KEGG or MetaCyc, so a group may be only a fragment of its pathway.

1. Adenylate kinase, EC 2.7.4.3
   AMP + ATP <-> 2 ADP  (cytosol)
   Genes: WP_018336287.1

2. Adentylate kinase (GTP), EC 2.7.4.4
   AMP + GTP <-> ADP + GDP  (cytosol)
   Genes: WP_018336287.1 or WP_018338043.1

3. ADPribose diphosphatase, EC 3.6.1.13
   ADPribose + H2O -> AMP + 2 H+ + Alpha-D-Ribose 5-phosphate  (cytosol)
   Genes: WP_018336767.1

4. AMP nucleosidase, EC 3.2.2.4
   AMP + H2O -> Adenine + Alpha-D-Ribose 5-phosphate  (cytosol)
   Genes: WP_018338388.1

5. Adenine deaminase, EC 3.5.4.2
   Adenine + H+ + H2O -> Hypoxanthine + Ammonium  (cytosol)
   Genes: WP_018337882.1

6. Hypoxanthine phosphoribosyltransferase (Hypoxanthine), EC 2.4.2.8
   Hypoxanthine + 5-Phospho-alpha-D-ribose 1-diphosphate -> IMP + Diphosphate  (cytosol)
   Genes: WP_026207379.1

7. Purine-nucleoside phosphorylase (Inosine), EC 2.4.2.15
   Inosine + Phosphate <-> Hypoxanthine + Alpha-D-Ribose 1-phosphate  (cytosol)
   Genes: WP_018339568.1 or WP_026207895.1

8. Purine-nucleoside phosphorylase (Deoxyinosine), EC 2.4.2.4
   Deoxyinosine + Phosphate <-> 2-Deoxy-D-ribose 1-phosphate + Hypoxanthine  (cytosol)
   Genes: WP_018339568.1 or WP_026207895.1

9. Deoxyuridine phosphorylase, EC 2.4.2.4
   Deoxyuridine + Phosphate <-> 2-Deoxy-D-ribose 1-phosphate + Uracil  (cytosol)
   Genes: WP_018339568.1 or WP_026207895.1

10. Purine-nucleoside phosphorylase (Deoxyadenosine), EC 2.4.2.1
   Deoxyadenosine + Phosphate <-> 2-Deoxy-D-ribose 1-phosphate + Adenine  (cytosol)
   Genes: WP_018339568.1 or WP_026207895.1

11. Purine-nucleoside phosphorylase (Deoxyguanosine), EC 2.4.2.4
   Deoxyguanosine + Phosphate <-> 2-Deoxy-D-ribose 1-phosphate + Guanine  (cytosol)
   Genes: WP_018339568.1 or WP_026207895.1

12. Thymidine phosphorylase, EC 2.4.2.4
   Phosphate + Thymidine <-> 2-Deoxy-D-ribose 1-phosphate + Thymine  (cytosol)

13. Guanine deaminase, EC 3.5.4.3
   Guanine + H+ + H2O -> Ammonium + Xanthine  (cytosol)
   Genes: WP_018336744.1

14. Purine-nucleoside phosphorylase (Xanthosine), EC 2.4.2.1
   Phosphate + Xanthosine <-> Alpha-D-Ribose 1-phosphate + Xanthine  (cytosol)
   Genes: WP_018339568.1 or WP_026207895.1

15. Purine-nucleoside phosphorylase (Adenosine), EC 2.4.2.1
   Adenosine + Phosphate <-> Adenine + Alpha-D-Ribose 1-phosphate  (cytosol)
   Genes: WP_018339568.1 or WP_026207895.1

16. Purine-nucleoside phosphorylase (Guanosine), EC 2.4.2.15
   Guanosine + Phosphate <-> Guanine + Alpha-D-Ribose 1-phosphate  (cytosol)
   Genes: WP_018339568.1 or WP_026207895.1

17. Guanine phosphoribosyltransferase, EC 2.4.2.8
   Guanine + 5-Phospho-alpha-D-ribose 1-diphosphate -> GMP + Diphosphate  (cytosol)
   Genes: WP_026207379.1

18. Guanylate kinase (GMP:ATP), EC 2.7.4.8
   ATP + GMP <-> ADP + GDP  (cytosol)
   Genes: WP_018338043.1

19. 5'-nucleotidase (GMP), EC 3.1.3.5
   GMP + H2O -> Guanosine + Phosphate  (cytosol)
   Genes: WP_026207609.1

20. Xanthine phosphoribosyltransferase, EC 2.4.2.8
   5-Phospho-alpha-D-ribose 1-diphosphate + Xanthine -> Diphosphate + Xanthosine 5'-phosphate  (cytosol)
   Genes: WP_018336389.1

21. 5'-nucleotidase (XMP), EC 3.1.3.5
   H2O + Xanthosine 5'-phosphate -> Phosphate + Xanthosine  (cytosol)
   Genes: WP_026207609.1

22. Uracil phosphoribosyltransferase, EC 2.4.2.9
   5-Phospho-alpha-D-ribose 1-diphosphate + Uracil -> Diphosphate + UMP  (cytosol)
   Genes: WP_040371262.1

23. 5'-nucleotidase (UMP), EC 3.1.3.5
   H2O + UMP -> Phosphate + Uridine  (cytosol)
   Genes: WP_026207609.1

24. Uridine kinase  ATPUridine, EC 2.7.1.48
   ATP + Uridine -> ADP + H+ + UMP  (cytosol)
   Genes: WP_018338453.1

25. UMP kinase, EC 2.7.4.4
   ATP + UMP <-> ADP + UDP  (cytosol)
   Genes: WP_018337928.1

26. Uridine kinase (GTP:Uridine), EC 2.7.1.48
   GTP + Uridine -> GDP + H+ + UMP  (cytosol)
   Genes: WP_018338453.1

27. Ap4A synthetase, EC 2.7.7
   2 ATP + H+ -> P1,P4-Bis(5'-adenosyl) tetraphosphate + Diphosphate  (cytosol)
   Genes: WP_018338421.1

28. Ap4A hydrolase, EC 3.6.1.41
   P1,P4-Bis(5'-adenosyl) tetraphosphate + H2O -> 2 ADP + 2 H+  (cytosol)

29. ATP amine hydrolysis (spontaneous), EC 3.5.4.18
   ATP + H+ + H2O -> ITP + Ammonium  (cytosol)
   Genes: none (spontaneous)

30. Adentylate kinase (ITP)
   AMP + ITP <-> ADP + IDP  (cytosol)
   Genes: WP_018336287.1

31. Nucleoside-triphosphatase (ITP), EC 3.6.1.5
   H2O + ITP -> H+ + IDP + Phosphate  (cytosol)
   Genes: WP_018338077.1

32. Nucleoside triphosphate pyrophosphorylase (itp), EC 3.6.1.8
   H2O + ITP -> H+ + IMP + Diphosphate  (cytosol)
   Genes: WP_018339169.1

33. Cytosine deaminase, EC 3.5.4.1
   Cytosine + H+ + H2O -> Ammonium + Uracil  (cytosol)
   Genes: WP_018339204.1

34. Cytidylate kinase (CMP), EC 2.7.4.25
   ATP + CMP <-> ADP + CDP  (cytosol)
   Genes: WP_018336029.1

35. Ribonucleoside-diphosphate reductase (CDP), EC 1.17.4.1
   CDP + Reduced thioredoxin -> DCDP + H2O + Oxidized thioredoxin  (cytosol)
   Genes: WP_018338140.1 or WP_026207510.1 or WP_081619422.1

36. Cytidylate kinase (dCMP), EC 2.7.4.25
   ATP + DCMP <-> ADP + DCDP  (cytosol)
   Genes: WP_018336029.1

37. Diguanylate cyclase
   2 GTP -> 2 Diphosphate + Cyclic diguanosine monophosphate  (cytosol)
   Genes: WP_018338318.1 or WP_018338954.1 or WP_018339206.1 or WP_018339423.1 or WP_026207362.1

38. GTP amine hydrolysis (spontaneous)
   GTP + H+ + H2O -> Ammonium + XTP  (cytosol)
   Genes: none (spontaneous)

39. Nucleoside triphosphate pyrophosphorylase (xtp), EC 3.6.1.66
   H2O + XTP -> H+ + Diphosphate + Xanthosine 5'-phosphate  (cytosol)
   Genes: WP_018338076.1

40. Linear diguanylate phosphodiesterase
   H2O + 5-Phosphoguanylyl(3->5)guanosine -> 2 GMP + H+  (cytosol)

41. Malonic semialdehyde reductase, EC 1.1.1.298
   H+ + Malonate semialdehyde + NADPH -> 3-Hydroxypropanoate + NADP+  (cytosol)
   Genes: WP_018336076.1

42. Nucleoside-diphosphate kinase (ATP:UDP), EC 2.7.4.6
   ATP + UDP <-> ADP + UTP  (cytosol)

43. Nucleoside triphosphate pyrophosphorylase (utp), EC 3.6.1.8
   H2O + UTP -> H+ + Diphosphate + UMP  (cytosol)
   Genes: WP_018339169.1

44. Ribonucleoside triphosphate reductase  UTP, EC 1.17.4.2
   Reduced thioredoxin + UTP -> DUTP + H2O + Oxidized thioredoxin  (cytosol)
   Genes: WP_018338789.1 or WP_018339188.1

45. DUTP diphosphatase, EC 3.6.1.23
   DUTP + H2O -> DUMP + H+ + Diphosphate  (cytosol)
   Genes: WP_018337875.1

46. 5'-nucleotidase (dUMP), EC 3.1.3.89
   DUMP + H2O -> Deoxyuridine + Phosphate  (cytosol)
   Genes: WP_026207609.1

47. Thymidylate synthase, EC 2.1.1.45
   DUMP + 5,10-Methylenetetrahydrofolate -> 7,8-Dihydrofolate + DTMP  (cytosol)
   Genes: WP_026207637.1

48. DTMP kinase, EC 2.7.4.9
   ATP + DTMP <-> ADP + DTDP  (cytosol)

49. Nucleoside-diphosphate kinase (ATP:dTDP), EC 2.7.4.6
   ATP + DTDP <-> ADP + DTTP  (cytosol)

50. Nucleoside triphosphate pyrophosphorylase (dttp), EC 3.6.1.19
   DTTP + H2O -> DTMP + H+ + Diphosphate  (cytosol)
   Genes: WP_018339169.1

51. 5'-nucleotidase (dTMP), EC 3.1.3.89
   DTMP + H2O -> Phosphate + Thymidine  (cytosol)
   Genes: WP_026207609.1

52. Uridylate kinase (dUMP), EC 2.7.4.9
   ATP + DUMP <-> ADP + DUDP  (cytosol)
   Genes: WP_018337928.1

53. Nicotinate-nucleotide adenylyltransferase, EC 2.7.7.18
   ATP + H+ + Nicotinate D-ribonucleotide <-> Deamino-NAD+ + Diphosphate  (cytosol)
   Genes: WP_018338044.1

54. 5'-nucleotidase (CMP), EC 3.1.3.91
   CMP + H2O -> Cytidine + Phosphate  (cytosol)
   Genes: WP_026207609.1

55. Cytidine deaminase, EC 3.5.4.5
   Cytidine + H+ + H2O -> Ammonium + Uridine  (cytosol)
   Genes: WP_018338410.1

56. Cytidine kinase (GTP), EC 2.7.1.48
   Cytidine + GTP -> CMP + GDP + H+  (cytosol)
   Genes: WP_018338453.1

57. 5'-nucleotidase (AMP), EC 3.1.3.5
   AMP + H2O -> Adenosine + Phosphate  (cytosol)
   Genes: WP_026207609.1

58. Adenosine kinase, EC 2.7.1.74
   Adenosine + ATP -> ADP + AMP + H+  (cytosol)
   Genes: WP_018336287.1

59. Nucleoside-triphosphatase (GTP), EC 3.6.5.6
   GTP + H2O -> GDP + H+ + Phosphate  (cytosol)
   Genes: WP_018338077.1

60. Nucleoside-triphosphatase (CTP), EC 3.6.1.5
   CTP + H2O -> CDP + H+ + Phosphate  (cytosol)
   Genes: WP_018338077.1

61. Nucleoside triphosphate pyrophosphorylase (gtp), EC 3.6.1.8
   GTP + H2O -> GMP + H+ + Diphosphate  (cytosol)
   Genes: WP_018339169.1

62. Nucleoside triphosphate pyrophosphorylase (ctp), EC 3.6.1.8
   CTP + H2O -> CMP + H+ + Diphosphate  (cytosol)
   Genes: WP_018339169.1

63. Nucleoside triphosphate pyrophosphorylase (atp), EC 3.6.1.8
   ATP + H2O -> AMP + H+ + Diphosphate  (cytosol)
   Genes: WP_018339169.1

64. Ribonucleoside-diphosphate reductase (ADP), EC 1.17.4.1
   ADP + Reduced thioredoxin -> DADP + H2O + Oxidized thioredoxin  (cytosol)
   Genes: WP_018338140.1 or WP_026207510.1 or WP_081619422.1

65. Deoxyadenylate kinase, EC 2.7.4.3
   ATP + DAMP <-> ADP + DADP  (cytosol)
   Genes: WP_018336287.1 or WP_018338639.1

66. Ribonucleoside-diphosphate reductase (GDP), EC 1.17.4.1
   GDP + Reduced thioredoxin -> DGDP + H2O + Oxidized thioredoxin  (cytosol)
   Genes: WP_018338140.1 or WP_026207510.1 or WP_081619422.1

67. Deoxyguanylate kinase (dGMP:ATP), EC 2.7.4.8
   ATP + DGMP <-> ADP + DGDP  (cytosol)
   Genes: WP_018338043.1

68. Ribonucleoside-diphosphate reductase (UDP), EC 1.17.4.1
   Reduced thioredoxin + UDP -> DUDP + H2O + Oxidized thioredoxin  (cytosol)
   Genes: WP_018338140.1 or WP_026207510.1 or WP_081619422.1

69. Ribonucleoside triphosphate reductase  ATP, EC 1.17.4.2
   ATP + Reduced thioredoxin -> DATP + H2O + Oxidized thioredoxin  (cytosol)
   Genes: WP_018338789.1 or WP_018339188.1

70. DATP amine hydrolysis (spontaneous)
   DATP + H+ + H2O -> DITP + Ammonium  (cytosol)
   Genes: none (spontaneous)

71. Nucleoside triphosphate pyrophosphorylase (ditp), EC 3.6.1.66
   DITP + H2O -> DIMP + H+ + Diphosphate  (cytosol)
   Genes: WP_018338076.1 or WP_018339169.1

72. 5'-nucleotidase (dIMP)
   DIMP + H2O -> Deoxyinosine + Phosphate  (cytosol)

73. Nucleoside triphosphate pyrophosphorylase (datp), EC 3.6.1.19
   DATP + H2O -> DAMP + H+ + Diphosphate  (cytosol)
   Genes: WP_018339169.1

74. 5'-nucleotidase (dAMP), EC 3.1.3.89
   DAMP + H2O -> Deoxyadenosine + Phosphate  (cytosol)
   Genes: WP_026207609.1

75. Ribonucleoside-triphosphate reductase (ATP) (flavodoxin)
   ATP + Flavodoxin (reduced) - obsolete -> DATP + H2O + Flavodoxin (oxidized) - obsolete  (cytosol)

76. Ribonucleoside triphosphate reductase  GTP, EC 1.17.4.2
   GTP + Reduced thioredoxin -> DGTP + H2O + Oxidized thioredoxin  (cytosol)
   Genes: WP_018338789.1 or WP_018339188.1

77. Nucleoside triphosphate pyrophosphorylase (dgtp), EC 3.6.1.19
   DGTP + H2O -> DGMP + H+ + Diphosphate  (cytosol)
   Genes: WP_018339169.1

78. 5'-nucleotidase (dGMP), EC 3.1.3.89
   DGMP + H2O -> Deoxyguanosine + Phosphate  (cytosol)
   Genes: WP_026207609.1

79. Nucleoside triphosphate tripolyhydrolase, EC 3.1.5.1
   DGTP + H2O -> Deoxyguanosine + Inorganic triphosphate  (cytosol)
   Genes: WP_018338595.1

80. Ribonucleoside triphosphate reductase  CTP, EC 1.17.4.2
   CTP + Reduced thioredoxin -> DCTP + H2O + Oxidized thioredoxin  (cytosol)
   Genes: WP_018338789.1 or WP_018339188.1

81. Nucleoside triphosphate pyrophosphorylase (dctp), EC 3.6.1.65
   DCTP + H2O -> DCMP + H+ + Diphosphate  (cytosol)
   Genes: WP_018339169.1

82. 5'-nucleotidase (dCMP), EC 3.1.3.89
   DCMP + H2O -> Deoxycytidine + Phosphate  (cytosol)
   Genes: WP_026207609.1

83. Deoxycytidine deaminase, EC 3.5.4.5
   Deoxycytidine + H+ + H2O -> Deoxyuridine + Ammonium  (cytosol)
   Genes: WP_018338410.1

Genes: WP_018337882.1, WP_018336287.1, WP_018338043.1, WP_018336767.1, WP_018338388.1, WP_018338421.1, WP_018339204.1, WP_018338410.1, WP_018338453.1, WP_018336029.1, WP_018338639.1, WP_018338318.1, WP_018338954.1, WP_018339206.1, WP_018339423.1, WP_026207362.1, WP_018339568.1, WP_026207895.1, WP_018337875.1, WP_018336744.1, WP_026207379.1, WP_018336076.1, WP_018338044.1, WP_026207609.1, WP_018338077.1, WP_018339169.1, WP_018338076.1, WP_018338595.1, WP_018338140.1, WP_026207510.1, WP_081619422.1, WP_018338789.1, WP_018339188.1, WP_026207637.1, WP_018337928.1, WP_040371262.1, WP_018336389.1

Subsystem: Nucleotide Salvage Pathway